Organism: Saccharomyces cerevisiae
Category: Metabolite Pathway / Metabolic

Summary
The biosynthesis of cardiolipin (CL) begins in the endoplasmic reticulum. Glycerone phosphate interacts with an NADPH resulting in the release of NADP and glycerol 3-phosphate. Glycerol 3-phosphate reacts with glycerol-3-phosphate O-acyltransferase resulting in the release of 1-acyl-sn-glycerol 3-phosphate (lysophosphatidic acid or LysoPA). The resulting compound reacts with an acyl-CoA via lysophosphatidate acyltransferase, resulting in the release of a phosphatidic acid (PA or 1,2-diacyl-sn-glycerol 3-phosphate). Phosphatidic acid is transported to the mitochondrial outer membrane. Once in, it gets transported into the mitochondrial inner membrane. The phosphatidic acid reacts with cytidine triphosphate through a phosphatidate cytidyltransferase resulting in the release of a CDP-diacylglycerol (CDP-DG). The resulting compound reacts with a glycerol 3-phosphate through a CDP-diacylglycerol-glycerol-3-phosphate 3-phosphatidyltransferase resulting in the release of cytidine monophosphate and phosphatidylglycerophosphate (PGP). PGP reacts with phosphatidylglycerophosphatase GEP4 resulting in the release of phosphatidylglycerol (PG). PG reacts with a CDP-DG through a cardiolipin synthase resulting in the release of CL and cytidine monophosphate. Cardiolipin remodelling begins with the removal of an acyl chain to form 1-monolysocardiolipin (1-MLCL) via the lipase Cld1p. This is followed by the enzyme Taz1p transferring an acyl chain from a phospholipid (e.g. phosphatidylcholine) to reform cardiolipin.

Proteins
Glycerol-3-phosphate O-acyltransferase 2 (GPT2, P36148); Glycerol-3-phosphate O-acyltransferase 1 (SCT1, P32784); acyl-CoA:lyso-phospholipid acyltransferase (ALE1, Q08548); Probable 1-acyl-sn-glycerol-3-phosphate acyltransferase (SLC1, P33333); Lipase 4 (TGL4, P36165); Lysophosphatidic acid:oleoyl-CoA acyltransferase 1 (LOA1, Q06508); Lipase 5 (TGL5, Q12043); CDP-diacylglycerol--glycerol-3-phosphate 3-phosphatidyltransferase (PGS1, P25578); Phosphatidate cytidylyltransferase, mitochondrial (TAM41, P53230); Phosphatidylglycerophosphatase GEP4, mitochondrial (GEP4, P38812); Protein UPS1, mitochondrial (UPS1, Q05776); Mitochondrial distribution and morphology protein 34 (MDM34, P53083); Phosphatidate cytidylyltransferase (CDS1, P38221); Mitochondrial distribution and morphology protein 35 (MDM35, O60200); Maintenance of mitochondrial morphology protein 1 (MMM1, P41800); Mitochondrial distribution and morphology protein 10 (MDM10, P18409); Mitochondrial distribution and morphology protein 12 (MDM12, Q92328); Cardiolipin synthase (CMP-forming) (CRD1, Q07560); lipase Cldp1 (CENPK1137D_3078, N1P9W4); transacylase Taz1p (CENPK1137D_1833, N1NWI7)

Metabolites
(2E)-Hexadecenoyl-CoA; 1-MLCL(0:0/16:0/16:0/16:0); 1-palmitoylglycerol 3-phosphate; 2-MLCL(16:0/16:0/16:0/0:0); CDP-DG(14:1(11Z)/14:1(9Z)); CDP-DG(15:1(11Z)/23:1(9Z)); CL(14:1(11Z)/14:1(9Z)/15:1(11Z)/23:1(9Z)); Coenzyme A; Cytidine monophosphate; Cytidine triphosphate; Glycerol 3-phosphate; Glycerone phosphate; Hydrogen Ion; NADP; NADPH; PA(14:1(11Z)/14:1(9Z)); PG(16:0/16:0); PGP(16:0/16:0); Palmityl-CoA; Phosphate; Pyrophosphate; Water

Reactions
1. Hydrogen Ion + Glycerone phosphate + NADPH => NADP + Glycerol 3-phosphate
2. (2E)-Hexadecenoyl-CoA + Glycerol 3-phosphate => Coenzyme A + 1-palmitoylglycerol 3-phosphate; catalysed by Glycerol-3-phosphate O-acyltransferase (GPT2, SCT1)
3. Palmityl-CoA + 1-palmitoylglycerol 3-phosphate => Coenzyme A + PA(14:1(11Z)/14:1(9Z)); catalysed by oleoyl-CoA: lysophosphatidate acyltransferase (LOA1, ALE1, TGL4, SLC1, TGL5)
4. Transport: PA(14:1(11Z)/14:1(9Z)) [Mitochondrial Outer Membrane] => PA(14:1(11Z)/14:1(9Z)) [Inner Membrane]; transporter: Ups1/Mdm35p heterodimer (UPS1, MDM35)
5. Transport: PA(14:1(11Z)/14:1(9Z)) [Endoplasmic Reticulum] => PA(14:1(11Z)/14:1(9Z)) [Mitochondrial Outer Membrane]; transporter: ERMES COMPLEX (MMM1, MDM12, MDM10, MDM34)
6. PA(14:1(11Z)/14:1(9Z)) + Cytidine triphosphate + Hydrogen Ion => CDP-DG(14:1(11Z)/14:1(9Z)) + Pyrophosphate; catalysed by Phosphatidate cytidylyltransferase (CDS1, TAM41); EC 2.7.7.41
7. CDP-DG(14:1(11Z)/14:1(9Z)) + Glycerol 3-phosphate => Cytidine monophosphate + PGP(16:0/16:0) + Hydrogen Ion; catalysed by CDP-diacylglycerol--glycerol-3-phosphate 3-phosphatidyltransferase (PGS1); EC 2.7.8.5
8. Water + PGP(16:0/16:0) => PG(16:0/16:0) + Phosphate; catalysed by Phosphatidylglycerophosphatase GEP4, mitochondrial (GEP4); EC 3.1.3.27
9. PG(16:0/16:0) + CDP-DG(15:1(11Z)/23:1(9Z)) => Cytidine monophosphate + Hydrogen Ion + CL(14:1(11Z)/14:1(9Z)/15:1(11Z)/23:1(9Z)); catalysed by Cardiolipin synthase (CMP-forming) (CRD1); EC 2.7.8.41
10. CL(14:1(11Z)/14:1(9Z)/15:1(11Z)/23:1(9Z)) => CL(14:1(11Z)/14:1(9Z)/15:1(11Z)/23:1(9Z)) (the change is not specified)
11. CL(14:1(11Z)/14:1(9Z)/15:1(11Z)/23:1(9Z)) => 1-MLCL(0:0/16:0/16:0/16:0); catalysed by lipase Cldp1 (CENPK1137D_3078)
12. 1-MLCL(0:0/16:0/16:0/16:0) => 2-MLCL(16:0/16:0/16:0/0:0)
13. 2-MLCL(16:0/16:0/16:0/0:0) => 2-MLCL(16:0/16:0/16:0/0:0) (the change is not specified)
14. 2-MLCL(16:0/16:0/16:0/0:0) => CL(14:1(11Z)/14:1(9Z)/15:1(11Z)/23:1(9Z)); catalysed by transacylase Taz1p (CENPK1137D_1833)

References
PMID 8196651, PMID 7961476, PMID 15210723, PMID 7476212, PMID 8789261, PMID 9169874, PMID 11544256, PMID 8196765, PMID 24374639, PMID 7608137, PMID 1332308, PMID 8972579, PMID 8203164

Pathway: Cardiolipin Biosynthesis CL(14:1(11Z)/14:1(9Z)/15:1(11Z)/23:1(9Z)) (SMP0008694, PW009552)